Acylglycerides metabolism in Homo sapiens
Subsystem of blankName (saracardoso/Metabolic_Models), a genome-scale metabolic model of Homo sapiens. It holds 21 reactions and 39 genes.

1. MAR00001, EC 3.1.1.34, 3.1.1.23
   chylomicron → chylomicron remnant + 77243 TAG-chylomicron pool  (extracellular)
   Genes: MGLL or ABHD12 or SDC1 or HSPG2 or ABHD6 or LPL or GPIHBP1
   Evidence: PMID 3942763, 1279089, 5057882, 8728311, 16200213 Closed in the default model.

2. MAR00002, EC 3.1.1.34
   H2O + TAG-chylomicron pool → 1,2-diacylglycerol-chylomicron pool + fatty acid-chylomicron pool  (extracellular)
   Genes: LPL Closed in the default model.

3. MAR00003, EC 3.1.1.3
   1,2-diacylglycerol-chylomicron pool + H2O → 1-acylglycerol-chylomicron pool + fatty acid-chylomicron pool  (extracellular)
   Genes: PNPLA4 or LIPE or PNPLA3 or LIPG or AADAC or DAGLA or DAGLB or LIPC or CEL or PNLIP or PNPLA2 or LIPF or PNLIPRP1 or PNLIPRP3 or PNLIPRP2
   Evidence: PMID 11040182, 1379598, 11812220, 15224187 Closed in the default model.

4. MAR00005, EC 3.1.1.23
   1-acylglycerol-chylomicron pool + H2O → glycerol + fatty acid-chylomicron pool  (cytosol)
   Genes: MGLL or ABHD12 or ABHD6
   Evidence: PMID 2318975, 15272052, 8526865, 889853, 9341166 Closed in the default model.

5. MAR00449, EC 1.1.5.3
   FAD + sn-glycerol-3-phosphate → DHAP + FADH2  (mitochondria)
   Genes: GPD2
   Evidence: PMID 7821823, 8687421, 8163052

6. MAR00668, EC 3.1.1.3
   1,2-diacylglycerol-LD-PI pool + H2O → 1-acylglycerol-LD-PI pool + H+ + fatty acid pool  (cytosol)
   Genes: PNPLA4 or LIPE or PNPLA3 or LIPG or AADAC or DAGLA or DAGLB or LIPC or CEL or PNLIP or PNPLA2 or LIPF or PNLIPRP1 or PNLIPRP3 or PNLIPRP2
   Evidence: PMID 11812220, 15224187

7. MAR00683, EC 3.1.1.23
   1-acylglycerol-LD-PI pool + H2O → glycerol + H+ + fatty acid pool  (cytosol)
   Genes: MGLL or ABHD12 or ABHD6
   Evidence: PMID 15272052, 8526865, 889853, 9341166 Closed in the default model.

8. MAR00669, EC 3.1.1.3
   1,2-diacylglycerol-LD-PC pool + H2O → 1-acylglycerol-LD-PC pool + H+ + fatty acid pool  (cytosol)
   Genes: PNPLA4 or LIPE or PNPLA3 or LIPG or AADAC or DAGLA or DAGLB or LIPC or CEL or PNLIP or PNPLA2 or LIPF or PNLIPRP1 or PNLIPRP3 or PNLIPRP2
   Evidence: PMID 11812220, 15224187

9. MAR00680, EC 3.1.1.23
   1-acylglycerol-LD-PC pool + H2O → glycerol + H+ + fatty acid pool  (cytosol)
   Genes: MGLL or ABHD12 or ABHD6
   Evidence: PMID 15272052, 8526865, 889853, 9341166 Closed in the default model.

10. MAR00670, EC 3.1.1.3
   1,2-diacylglycerol-LD-PE pool + H2O → 1-acylglycerol-LD-PE pool + H+ + fatty acid pool  (cytosol)
   Genes: PNPLA4 or LIPE or PNPLA3 or LIPG or AADAC or DAGLA or DAGLB or LIPC or CEL or PNLIP or PNPLA2 or LIPF or PNLIPRP1 or PNLIPRP3 or PNLIPRP2
   Evidence: PMID 11812220, 15224187

11. MAR00681, EC 3.1.1.23
   1-acylglycerol-LD-PE pool + H2O → glycerol + H+ + fatty acid pool  (cytosol)
   Genes: MGLL or ABHD12 or ABHD6
   Evidence: PMID 15272052, 8526865, 889853, 9341166 Closed in the default model.

12. MAR00671, EC 3.1.1.3
   1,2-diacylglycerol-LD-PS pool + H2O → 1-acylglycerol-LD-PS pool + H+ + fatty acid pool  (cytosol)
   Genes: PNPLA4 or LIPE or PNPLA3 or LIPG or AADAC or DAGLA or DAGLB or LIPC or CEL or PNLIP or PNPLA2 or LIPF or PNLIPRP1 or PNLIPRP3 or PNLIPRP2
   Evidence: PMID 11812220, 15224187

13. MAR00682, EC 3.1.1.23
   1-acylglycerol-LD-PS pool + H2O → glycerol + H+ + fatty acid pool  (cytosol)
   Genes: MGLL or ABHD12 or ABHD6
   Evidence: PMID 15272052, 8526865, 889853, 9341166 Closed in the default model.

14. MAR00672, EC 3.1.1.3
   1,2-diacylglycerol-LD-SM pool + H2O → 1-acylglycerol-LD-SM pool + H+ + fatty acid pool  (cytosol)
   Genes: PNPLA4 or LIPE or PNPLA3 or LIPG or AADAC or DAGLA or DAGLB or LIPC or CEL or PNLIP or PNPLA2 or LIPF or PNLIPRP1 or PNLIPRP3 or PNLIPRP2
   Evidence: PMID 11812220, 15224187

15. MAR00684, EC 3.1.1.23
   1-acylglycerol-LD-SM pool + H2O → glycerol + H+ + fatty acid pool  (cytosol)
   Genes: MGLL or ABHD12 or ABHD6
   Evidence: PMID 15272052, 8526865, 889853, 9341166 Closed in the default model.

16. MAR07588, EC 2.3.1.42
   DHAP + acyl-CoA pool → acylglycerone-phosphate + CoA  (cytosol)
   Genes: GNPAT

17. MAR00604, EC 2.7.1.107
   1,2-diacylglycerol-LD-TAG pool + ATP → ADP + H+ + phosphatidate-LD-TAG pool  (cytosol)
   Genes: DGKG or DGKA or DGKD or DGKH or DGKB or DGKQ or DGKZ or DGKE or DGKI or DGKK Closed in the default model.

18. MAR00605, EC 2.3.1.20, 2.3.1.22
   1,2-diacylglycerol-LD-TAG pool + acyl-CoA pool → CoA + TAG-LD pool  (cytosol)
   Genes: DGAT2 or MOGAT3 or MOGAT1 or MOGAT2 or DGAT1
   Evidence: PMID 9789033 Closed in the default model.

19. MAR00665, EC 3.1.1.3
   H2O + TAG-LD pool → 1,2-diacylglycerol-LD-TAG pool + H+ + fatty acid pool  (cytosol)
   Genes: PNPLA4 or LIPE or PNPLA3 or LIPG or AADAC or DAGLA or DAGLB or LIPC or CEL or PNLIP or PNPLA2 or LIPF or PNLIPRP1 or PNLIPRP3 or PNLIPRP2
   Evidence: PMID 11812220, 15224187 Closed in the default model.

20. MAR00667, EC 3.1.1.3
   1,2-diacylglycerol-LD-TAG pool + H2O → 1-acylglycerol-LD-TG1 pool + H+ + fatty acid pool  (cytosol)
   Genes: PNPLA4 or LIPE or PNPLA3 or LIPG or AADAC or DAGLA or DAGLB or LIPC or CEL or PNLIP or PNPLA2 or LIPF or PNLIPRP1 or PNLIPRP3 or PNLIPRP2
   Evidence: PMID 11812220, 15224187

21. MAR00679, EC 3.1.1.23
   1-acylglycerol-LD-TG1 pool + H2O → glycerol + H+ + fatty acid pool  (cytosol)
   Genes: MGLL or ABHD12 or ABHD6
   Evidence: PMID 15272052, 8526865, 889853, 9341166 Closed in the default model.

Genes: MGLL, ABHD12, SDC1, HSPG2, ABHD6, LPL, GPIHBP1, PNPLA4, LIPE, PNPLA3, LIPG, AADAC, DAGLA, DAGLB, LIPC, CEL, PNLIP, PNPLA2, LIPF, PNLIPRP1, PNLIPRP3, PNLIPRP2, GPD2, DGKG, DGKA, DGKD, DGKH, DGKB, DGKQ, DGKZ, DGKE, DGKI, DGKK, DGAT2, MOGAT3, MOGAT1, MOGAT2, DGAT1, GNPAT